One subsystem of AGORA2 Bacillus cereus FRI 35, a genome-scale metabolic model of Bacillus cereus FRI 35, version 2.01: 3 reactions and 6 genes.

- 2-Hydroxymuconate ⇌ 4-Oxalocrotonate in the cytosol. 4-oxalocrotonate tautomerase (EC 5.3.2.6), encoded by WP_001121637.1 or BCK_RS09005 or BCK_RS24815.
- cis-1,2-dihydroxycyclohexa-3,5-diene-1-carboxylate + Nicotinamide adenine dinucleotide → Catechol + Carbon dioxide + proton + Nicotinamide adenine dinucleotide - reduced in the cytosol. 1,2-dihydrodihydroxybenzoate dehydrogenase (EC 1.3.1.25), encoded by WP_001048422.1.
- 2-Carboxy-2,5-dihydro-5-oxofuran-2-acetate + proton → 5-Oxo-4,5-dihydrofuran-2-acetate + Carbon dioxide in the cytosol. 4-carboxymuconolactone decarboxylase (EC 4.1.1.44), encoded by BCK_RS18685 or WP_000536712.1.

Genes: WP_001121637.1, BCK_RS09005, BCK_RS24815, WP_001048422.1, BCK_RS18685, WP_000536712.1

Subsystem: Benzoate degradation